MetaCyc:glycolysis I (from glucose 6-phosphate) in an organism or community that the file does not name
Subsystem of Model Exported from COBRA Toolbox (emilpaulitz/PCM), a genome-scale metabolic model of an organism or community that the file does not name. It holds 30 reactions and 18 genes.

1. Pyr kinase (PyrK_h_EXP_1), EC 2.7.1.40
   Adenosine 5-diphosphate + Phosphoenolpyruvate + H+, proton + 0.00453322 prot_G00320 + 0.00651486 prot_G00918 => Adenosine 5-triphosphate + Pyruvate  (chloroplast)
   Genes: ATCol_0_1G38420 and ATCol_0_3G31320

2. ATP:pyruvate,water phosphotransferase (R00199), EC 2.7.9.2
   H2O, water + Adenosine 5-triphosphate + Pyruvate + 0.448643 prot_standard => Adenosine 5-monophosphate + Orthophosphate + Phosphoenolpyruvate + 2 H+, proton  (chloroplast)
   Note: Evidence and GPR from Uniprot or BRENDA

3. Pyr kinase (PyrK_h_EXP_2), EC 2.7.1.40
   Adenosine 5-diphosphate + Phosphoenolpyruvate + H+, proton + 0.00651486 prot_G00918 + 0.00459929 prot_G01310 => Adenosine 5-triphosphate + Pyruvate  (chloroplast)
   Genes: ATCol_0_3G31320 and ATCol_0_5G50560

4. ATP:D-fructose-6-phosphate 1-phosphotransferase (R00756_EXP_1), EC 2.7.1.11
   Adenosine 5-triphosphate + H+, proton + D-Fructose 6-phosphate + 0.226403 prot_G00535 => Adenosine 5-diphosphate + Fructose 1,6-bisphosphate  (chloroplast)
   Genes: ATCol_0_2G28080

5. ATP:3-phospho-D-glycerate 1-phosphotransferase (reversible) (R01512_REV_EXP_1), EC 2.7.2.3
   Adenosine 5-diphosphate + 3-Phospho-D-glyceroyl phosphate + 0.00435667 prot_G00099 => Adenosine 5-triphosphate + 3-Phosphoglycerate  (chloroplast)
   Genes: ATCol_0_1G50140

6. ATP:D-fructose-6-phosphate 1-phosphotransferase (R00756_EXP_2), EC 2.7.1.11
   Adenosine 5-triphosphate + H+, proton + D-Fructose 6-phosphate + 0.226306 prot_G01220 => Adenosine 5-diphosphate + Fructose 1,6-bisphosphate  (chloroplast)
   Genes: ATCol_0_5G58700

7. ATP:3-phospho-D-glycerate 1-phosphotransferase (reversible) (R01512_REV_EXP_2), EC 2.7.2.3
   Adenosine 5-diphosphate + 3-Phospho-D-glyceroyl phosphate + 0.00436922 prot_G00789 => Adenosine 5-triphosphate + 3-Phosphoglycerate  (chloroplast)
   Genes: ATCol_0_3G21090

8. ATP:3-phospho-D-glycerate 1-phosphotransferase (R01512_EXP_1), EC 2.7.2.3
   Adenosine 5-triphosphate + 3-Phosphoglycerate + 0.135432 prot_G00099 => Adenosine 5-diphosphate + 3-Phospho-D-glyceroyl phosphate  (chloroplast)
   Genes: ATCol_0_1G50140

9. D-glyceraldehyde-3-phosphate:NAD+ oxidoreductase (phosphorylating) (reversible) (R01061_REV_EXP_1), EC 1.2.1.12, 1.2.1.59
   NADH + H+, proton + 3-Phospho-D-glyceroyl phosphate + 0.140667 prot_G00037 => Orthophosphate + Glyceraldehyde 3-phosphate + NAD+  (chloroplast)
   Genes: ATCol_0_1G24610

10. D-glyceraldehyde-3-phosphate aldose-ketose-isomerase (R01015), EC 5.3.1.1
   Glyceraldehyde 3-phosphate + 0.00227774 prot_G00497 => glycerone phosphate  (chloroplast)
   Genes: ATCol_0_2G27000

11. D-glyceraldehyde-3-phosphate aldose-ketose-isomerase (reversible) (R01015_REV), EC 5.3.1.1
   glycerone phosphate + 0.00711163 prot_G00497 => Glyceraldehyde 3-phosphate  (chloroplast)
   Genes: ATCol_0_2G27000

12. D-glyceraldehyde-3-phosphate:NAD+ oxidoreductase (phosphorylating) (R01061_EXP_1), EC 1.2.1.12, 1.2.1.59
   Orthophosphate + Glyceraldehyde 3-phosphate + NAD+ + 0.0862292 prot_G00037 => NADH + H+, proton + 3-Phospho-D-glyceroyl phosphate  (chloroplast)
   Genes: ATCol_0_1G24610

13. D-glyceraldehyde-3-phosphate:NAD+ oxidoreductase (phosphorylating) (reversible) (R01061_REV_EXP_2), EC 1.2.1.12, 1.2.1.59
   NADH + H+, proton + 3-Phospho-D-glyceroyl phosphate + 0.140475 prot_G00163 => Orthophosphate + Glyceraldehyde 3-phosphate + NAD+  (chloroplast)
   Genes: ATCol_0_1G69980

14. D-glyceraldehyde-3-phosphate:NAD+ oxidoreductase (phosphorylating) (R01061_EXP_2), EC 1.2.1.12, 1.2.1.59
   Orthophosphate + Glyceraldehyde 3-phosphate + NAD+ + 0.0861111 prot_G00163 => NADH + H+, proton + 3-Phospho-D-glyceroyl phosphate  (chloroplast)
   Genes: ATCol_0_1G69980

15. D-fructose-1,6-bisphosphate D-glyceraldehyde-3-phosphate-lyase (glycerone-phosphate-forming) (reversible) (R01068_REV_EXP_1), EC 4.1.2.13
   4 H+, proton + glycerone phosphate + Glyceraldehyde 3-phosphate + 1.22417 prot_G00567 => Fructose 1,6-bisphosphate  (chloroplast)
   Genes: ATCol_0_2G15630

16. D-Fructose-1,6-bisphosphate 1-phosphohydrolase (R00762), EC 3.1.3.11
   H2O, water + Fructose 1,6-bisphosphate + 4.18011 prot_G00670 => Orthophosphate + 2 H+, proton + D-Fructose 6-phosphate  (chloroplast)
   Genes: ATCol_0_3G48060

17. D-fructose-1,6-bisphosphate D-glyceraldehyde-3-phosphate-lyase (glycerone-phosphate-forming) (reversible) (R01068_REV_EXP_2), EC 4.1.2.13
   4 H+, proton + glycerone phosphate + Glyceraldehyde 3-phosphate + 1.24014 prot_G00574 => Fructose 1,6-bisphosphate  (chloroplast)
   Genes: ATCol_0_2G27150

18. D-fructose-1,6-bisphosphate D-glyceraldehyde-3-phosphate-lyase (glycerone-phosphate-forming) (R01068_EXP_1), EC 4.1.2.13
   Fructose 1,6-bisphosphate + 0.151835 prot_G00567 => 4 H+, proton + glycerone phosphate + Glyceraldehyde 3-phosphate  (chloroplast)
   Genes: ATCol_0_2G15630

19. D-fructose-1,6-bisphosphate D-glyceraldehyde-3-phosphate-lyase (glycerone-phosphate-forming) (reversible) (R01068_REV_EXP_3), EC 4.1.2.13
   4 H+, proton + glycerone phosphate + Glyceraldehyde 3-phosphate + 1.24274 prot_G01026 => Fructose 1,6-bisphosphate  (chloroplast)
   Genes: ATCol_0_4G49800

20. D-fructose-1,6-bisphosphate D-glyceraldehyde-3-phosphate-lyase (glycerone-phosphate-forming) (R01068_EXP_2), EC 4.1.2.13
   Fructose 1,6-bisphosphate + 0.153816 prot_G00574 => 4 H+, proton + glycerone phosphate + Glyceraldehyde 3-phosphate  (chloroplast)
   Genes: ATCol_0_2G27150

21. D-fructose-1,6-bisphosphate D-glyceraldehyde-3-phosphate-lyase (glycerone-phosphate-forming) (R01068_EXP_3), EC 4.1.2.13
   Fructose 1,6-bisphosphate + 0.154139 prot_G01026 => 4 H+, proton + glycerone phosphate + Glyceraldehyde 3-phosphate  (chloroplast)
   Genes: ATCol_0_4G49800

22. alpha-D-Glucose 6-phosphate ketol-isomerase (reversible) (R02740_REV), EC 5.3.1.9
   D-Fructose 6-phosphate + 0.0239154 prot_G00947 => alpha-D-Glucose 6-phosphate  (chloroplast)
   Genes: ATCol_0_4G35980

23. alpha-D-Glucose 6-phosphate ketol-isomerase (R02740), EC 5.3.1.9
   alpha-D-Glucose 6-phosphate + 0.00466817 prot_G00947 => D-Fructose 6-phosphate  (chloroplast)
   Genes: ATCol_0_4G35980

24. ATP:3-phospho-D-glycerate 1-phosphotransferase (R01512_EXP_2), EC 2.7.2.3
   Adenosine 5-triphosphate + 3-Phosphoglycerate + 0.135823 prot_G00789 => Adenosine 5-diphosphate + 3-Phospho-D-glyceroyl phosphate  (chloroplast)
   Genes: ATCol_0_3G21090

25. D-phosphoglycerate 2,3-phosphomutase (reversible) (R01518_REV_EXP_1), EC 5.4.2.11, 5.4.2.12
   3-Phosphoglycerate + 0.0163805 prot_G00091 => 2-Phosphoglycerate  (chloroplast)
   Genes: ATCol_0_1G29980

26. 2-phospho-D-glycerate hydro-lyase (phosphoenolpyruvate-forming) (R00658), EC 4.2.1.11
   2-Phosphoglycerate + 0.05175 prot_G00386 => H2O, water + Phosphoenolpyruvate  (chloroplast)
   Genes: ATCol_0_1G64940

27. 2-phospho-D-glycerate hydro-lyase (phosphoenolpyruvate-forming) (reversible) (R00658_REV), EC 4.2.1.11
   H2O, water + Phosphoenolpyruvate + 0.349354 prot_G00386 => 2-Phosphoglycerate  (chloroplast)
   Genes: ATCol_0_1G64940

28. D-phosphoglycerate 2,3-phosphomutase (R01518_EXP_1), EC 5.4.2.11, 5.4.2.12
   2-Phosphoglycerate + 0.00271302 prot_G00091 => 3-Phosphoglycerate  (chloroplast)
   Genes: ATCol_0_1G29980

29. D-phosphoglycerate 2,3-phosphomutase (reversible) (R01518_REV_EXP_2), EC 5.4.2.11, 5.4.2.12
   3-Phosphoglycerate + 0.016358 prot_G00336 => 2-Phosphoglycerate  (chloroplast)
   Genes: ATCol_0_1G68600

30. D-phosphoglycerate 2,3-phosphomutase (R01518_EXP_2), EC 5.4.2.11, 5.4.2.12
   2-Phosphoglycerate + 0.00270929 prot_G00336 => 3-Phosphoglycerate  (chloroplast)
   Genes: ATCol_0_1G68600